Pathway: Biosynthesis of secondary metabolites - Yersinia frederiksenii (part 2 of 3)
KEGG pathway yfr01110
Organism: Yersinia frederiksenii (Prokaryotes > Bacteria > Enterobacteria > Yersinia)
Projected from a reference pathway through KEGG orthologs, so not all of it need apply to this organism.

[Leucine biosynthesis, 2-oxoisovalerate => 2-oxoisocaproate (module M00432, complete in this genome)]
Step 3: (2R,3S)-3-Isopropylmalate => 4-Methyl-2-oxopentanoate. (2R,3S)-3-Isopropylmalate + NAD+ <=> (2S)-2-Isopropyl-3-oxosuccinate + NADH + H+ (R04426, EC 1.1.1.85). Catalysed by 3-isopropylmalate dehydrogenase: leuB (AW19_3993). Then: 4-Methyl-2-oxopentanoate + CO2 <=> (2S)-2-Isopropyl-3-oxosuccinate (R01652). Non-enzymatic.

[Phenylalanine biosynthesis, chorismate => phenylpyruvate => phenylalanine (module M00024, complete in this genome)]
Step 1: Chorismate <=> Prephenate (R01715, EC 5.4.99.5). Catalysed by chorismate mutase / prephenate dehydratase: pheA (AW19_57); chorismate mutase / prephenate dehydrogenase: tyrA (AW19_56).
Step 2: Prephenate <=> Phenylpyruvate. Prephenate <=> Phenylpyruvate + H2O + CO2 (R01373, EC 4.2.1.51, 4.2.1.91). Catalysed by cyclohexadienyl dehydratase: AW19_5; chorismate mutase / prephenate dehydratase: pheA.
Step 3: Phenylpyruvate <=> L-Phenylalanine. L-Phenylalanine + 2-Oxoglutarate <=> Phenylpyruvate + L-Glutamate (R00694, EC 2.6.1.1, 2.6.1.57, 2.6.1.9). Catalysed by aspartate aminotransferase: aspC (AW19_1671); histidinol-phosphate aminotransferase: hisC; aromatic-amino-acid transaminase: tyrB (AW19_2851).

[Cysteine biosynthesis, serine => cysteine (module M00021, complete in this genome)]
Step 1: L-Serine <=> O-Acetyl-L-serine. L-Serine + Acetyl-CoA <=> O-Acetyl-L-serine + CoA (R00586, EC 2.3.1.30). Catalysed by serine O-acetyltransferase: cysE (AW19_3124).
Step 2: O-Acetyl-L-serine + Hydrogen sulfide <=> L-Cysteine. O-Acetyl-L-serine + Hydrogen sulfide <=> L-Cysteine + Acetate (R00897, EC 2.5.1.47). Catalysed by cysteine synthase: AW19_2089, cysK (AW19_370).

[C5 isoprenoid biosynthesis, non-mevalonate pathway (module M00096, partly present)]
Step 1: D-Glyceraldehyde 3-phosphate + Pyruvate <=> 1-Deoxy-D-xylulose 5-phosphate. Pyruvate + D-Glyceraldehyde 3-phosphate <=> 1-Deoxy-D-xylulose 5-phosphate + CO2 (R05636, EC 2.2.1.7). Catalysed by 1-deoxy-D-xylulose-5-phosphate synthase: dxs (AW19_2118).
Step 2: 1-Deoxy-D-xylulose 5-phosphate <=> 2-C-Methyl-D-erythritol 4-phosphate. 2-C-Methyl-D-erythritol 4-phosphate + NADP+ <=> 1-Deoxy-D-xylulose 5-phosphate + NADPH + H+ (R05688, EC 1.1.1.267). Catalysed by 1-deoxy-D-xylulose-5-phosphate reductoisomerase: dxr (AW19_2262).
Step 3: 2-C-Methyl-D-erythritol 4-phosphate <=> 4-(Cytidine 5'-diphospho)-2-C-methyl-D-erythritol. 2-C-Methyl-D-erythritol 4-phosphate + CTP <=> 4-(Cytidine 5'-diphospho)-2-C-methyl-D-erythritol + Diphosphate (R05633, EC 2.7.7.60). Catalysed by 2-C-methyl-D-erythritol 4-phosphate cytidylyltransferase: ispD (AW19_4104).
Step 4: 4-(Cytidine 5'-diphospho)-2-C-methyl-D-erythritol <=> 2-Phospho-4-(cytidine 5'-diphospho)-2-C-methyl-D-erythritol. 4-(Cytidine 5'-diphospho)-2-C-methyl-D-erythritol + ATP <=> 2-Phospho-4-(cytidine 5'-diphospho)-2-C-methyl-D-erythritol + ADP (R05634, EC 2.7.1.148). Catalysed by 4-diphosphocytidyl-2-C-methyl-D-erythritol kinase: ispE (AW19_1005).
Step 5: 2-Phospho-4-(cytidine 5'-diphospho)-2-C-methyl-D-erythritol <=> 2-C-Methyl-D-erythritol 2,4-cyclodiphosphate. 2-Phospho-4-(cytidine 5'-diphospho)-2-C-methyl-D-erythritol <=> 2-C-Methyl-D-erythritol 2,4-cyclodiphosphate + CMP (R05637, EC 4.6.1.12). Catalysed by 2-C-methyl-D-erythritol 2,4-cyclodiphosphate synthase: ispF (AW19_4105).
Step 6: 2-C-Methyl-D-erythritol 2,4-cyclodiphosphate <=> 1-Hydroxy-2-methyl-2-butenyl 4-diphosphate. 2-C-Methyl-D-erythritol 2,4-cyclodiphosphate + 2 Reduced ferredoxin <=> 1-Hydroxy-2-methyl-2-butenyl 4-diphosphate + H2O + 2 Oxidized ferredoxin (R08689, EC 1.17.7.1). Catalysed by (E)-4-hydroxy-3-methylbut-2-enyl-diphosphate synthase: ispG (AW19_215). Alternatively: 1-Hydroxy-2-methyl-2-butenyl 4-diphosphate + H2O + Oxidized flavodoxin <=> 2-C-Methyl-D-erythritol 2,4-cyclodiphosphate + Reduced flavodoxin (R10859, EC 1.17.7.3). Catalysed by (E)-4-hydroxy-3-methylbut-2-enyl-diphosphate synthase: ispG.
Step 7: 1-Hydroxy-2-methyl-2-butenyl 4-diphosphate <=> Isopentenyl diphosphate. 1-Hydroxy-2-methyl-2-butenyl 4-diphosphate + 2 Reduced ferredoxin + 2 H+ <=> Isopentenyl diphosphate + 2 Oxidized ferredoxin + H2O (R05884, EC 1.17.7.4). Catalysed by 4-hydroxy-3-methylbut-2-en-1-yl diphosphate reductase: ispH (AW19_3961).
Step 8: Isopentenyl diphosphate <=> Dimethylallyl diphosphate. Reaction R01123. No gene is listed for this step.

[Lysine biosynthesis, DAP aminotransferase pathway, aspartate => lysine (module M00527, partly present)]
Step 1: L-Aspartate <=> 4-Phospho-L-aspartate. Reaction R00480 (AW19_2875, thrA, metL), as in step 1 of module M00018.
Step 2: 4-Phospho-L-aspartate <=> L-Aspartate 4-semialdehyde. Reaction R02291 (asd), as in step 2 of module M00018.
Step 3: L-Aspartate 4-semialdehyde <=> (2S,4S)-4-Hydroxy-2,3,4,5-tetrahydrodipicolinate. L-Aspartate 4-semialdehyde + Pyruvate <=> (2S,4S)-4-Hydroxy-2,3,4,5-tetrahydrodipicolinate + H2O (R10147, EC 4.3.3.7). Catalysed by 4-hydroxy-tetrahydrodipicolinate synthase: dapA (AW19_319).
Step 4: (2S,4S)-4-Hydroxy-2,3,4,5-tetrahydrodipicolinate <=> 2,3,4,5-Tetrahydrodipicolinate. 2,3,4,5-Tetrahydrodipicolinate + NAD+ + H2O <=> (2S,4S)-4-Hydroxy-2,3,4,5-tetrahydrodipicolinate + NADH + H+ (R04198, EC 1.17.1.8). Catalysed by 4-hydroxy-tetrahydrodipicolinate reductase: dapB (AW19_3962). Alternatively: 2,3,4,5-Tetrahydrodipicolinate + NADP+ + H2O <=> (2S,4S)-4-Hydroxy-2,3,4,5-tetrahydrodipicolinate + NADPH + H+ (R04199, EC 1.17.1.8). Catalysed by 4-hydroxy-tetrahydrodipicolinate reductase: dapB.
Step 5: 2,3,4,5-Tetrahydrodipicolinate <=> LL-2,6-Diaminoheptanedioate. Reaction R07613. No gene is listed for this step.
Step 6: LL-2,6-Diaminoheptanedioate <=> meso-2,6-Diaminoheptanedioate (R02735, EC 5.1.1.7). Catalysed by diaminopimelate epimerase: dapF (AW19_3012).
Step 7: meso-2,6-Diaminoheptanedioate <=> L-Lysine. meso-2,6-Diaminoheptanedioate <=> L-Lysine + CO2 (R00451, EC 4.1.1.20). Catalysed by diaminopimelate decarboxylase: lysA (AW19_2310).

[Ornithine-ammonia cycle (module M00978, partly present)]
Step 1: Ammonia <=> L-Glutamine. ATP + L-Glutamate + Ammonia <=> ADP + Orthophosphate + L-Glutamine (R00253, EC 6.3.1.2). Catalysed by glutamine synthetase: glnA (AW19_3222).
Step 2: L-Glutamine <=> Carbamoyl phosphate. 2 ATP + L-Glutamine + HCO3- + H2O <=> 2 ADP + Orthophosphate + L-Glutamate + Carbamoyl phosphate (R00575, EC 6.3.5.5). Catalysed by carbamoyl-phosphate synthase large subunit: carB (AW19_3964); carbamoyl-phosphate synthase small subunit: carA (AW19_3963).
Step 3: Carbamoyl phosphate <=> L-Citrulline. Carbamoyl phosphate + L-Ornithine <=> Orthophosphate + L-Citrulline (R01398, EC 2.1.3.3). Catalysed by ornithine carbamoyltransferase: argF (AW19_3854).
Step 4: L-Citrulline <=> N-(L-Arginino)succinate. ATP + L-Citrulline + L-Aspartate <=> AMP + Diphosphate + N-(L-Arginino)succinate (R01954, EC 6.3.4.5). Catalysed by argininosuccinate synthase: argG (AW19_750).
Step 5: N-(L-Arginino)succinate <=> L-Arginine. N-(L-Arginino)succinate <=> Fumarate + L-Arginine (R01086, EC 4.3.2.1). Catalysed by argininosuccinate lyase: argH (AW19_3089).
Step 6: L-Arginine <=> CO2 + Ammonia. Reaction R13308. No gene is listed for this step.

[Trehalose biosynthesis, D-glucose-1P => trehalose (module M00565, partly present)]
Step 1: D-Glucose 1-phosphate <=> ADP-glucose. ATP + D-Glucose 1-phosphate <=> Diphosphate + ADP-glucose (R00948, EC 2.7.7.27). Catalysed by glucose-1-phosphate adenylyltransferase: glgC (AW19_3445), glgC (AW19_830).
Step 2: ADP-glucose <=> Amylose. ADP-glucose + Amylose <=> ADP + Amylose (R02421, EC 2.4.1.21). Catalysed by starch synthase: glgA (AW19_3446).
Step 3: Amylose <=> Starch (R02110, EC 2.4.1.18). Catalysed by 1,4-alpha-glucan branching enzyme: glgB (AW19_3443).
Step 4: Starch <=> Maltodextrin. Reaction R11261. No gene is listed for this step.
Step 5: Maltodextrin <=> 1-alpha-D-[(1->4)-alpha-D-Glucosyl](n-1)-alpha-D-glucopyranoside. Reaction R01824. No gene is listed for this step.
Step 6: 1-alpha-D-[(1->4)-alpha-D-Glucosyl](n-1)-alpha-D-glucopyranoside <=> alpha,alpha-Trehalose. Reaction R11256. No gene is listed for this step.

[C10-C20 isoprenoid biosynthesis, bacteria (module M00364, partly present)]
Step 1: Dimethylallyl diphosphate + Isopentenyl diphosphate <=> Geranyl diphosphate. Dimethylallyl diphosphate + Isopentenyl diphosphate <=> Diphosphate + Geranyl diphosphate (R01658, EC 2.5.1.1). Catalysed by farnesyl diphosphate synthase: ispA (AW19_2117).
Step 2: Geranyl diphosphate + Isopentenyl diphosphate <=> trans,trans-Farnesyl diphosphate. Geranyl diphosphate + Isopentenyl diphosphate <=> Diphosphate + trans,trans-Farnesyl diphosphate (R02003, EC 2.5.1.10). Catalysed by farnesyl diphosphate synthase: ispA.
Step 3: trans,trans-Farnesyl diphosphate + Isopentenyl diphosphate <=> Geranylgeranyl diphosphate. Reaction R02061. No gene is listed for this step.

[dTDP-L-Rha biosynthesis, Glc-1P => dTDP-L-Rha (module M00793, partly present)]
Step 1: D-Glucose 1-phosphate <=> dTDP-glucose. dTTP + D-Glucose 1-phosphate <=> Diphosphate + dTDP-glucose (R02328, EC 2.7.7.24). Catalysed by glucose-1-phosphate thymidylyltransferase: rfbA (AW19_3033).
Step 2: dTDP-glucose <=> dTDP-4-oxo-6-deoxy-D-glucose. dTDP-glucose <=> dTDP-4-oxo-6-deoxy-D-glucose + H2O (R06513, EC 4.2.1.46). Catalysed by dTDP-glucose 4,6-dehydratase: rfbB (AW19_3034).
Step 3: dTDP-4-oxo-6-deoxy-D-glucose <=> dTDP-4-dehydro-beta-L-rhamnose. Reaction R06514. No gene is listed for this step.
Step 4: dTDP-4-dehydro-beta-L-rhamnose <=> dTDP-L-rhamnose. Reaction R02777. No gene is listed for this step.

[Further reactions]
  3-Oxo-OPC8-CoA <=> OPC6-CoA. OPC6-CoA + Acetyl-CoA <=> CoA + 3-Oxo-OPC8-CoA (R07891, EC 2.3.1.16). Catalysed by acetyl-CoA acyltransferase: fadI (AW19_1927), fadA (AW19_2937).
  3-Oxo-OPC6-CoA <=> OPC4-CoA. OPC4-CoA + Acetyl-CoA <=> CoA + 3-Oxo-OPC6-CoA (R07895, EC 2.3.1.16). Catalysed by acetyl-CoA acyltransferase: fadI, fadA.
  3-Oxo-OPC4-CoA <=> (+)-7-Isojasmonic acid CoA. (+)-7-Isojasmonic acid CoA + Acetyl-CoA <=> CoA + 3-Oxo-OPC4-CoA (R07899, EC 2.3.1.16). Catalysed by acetyl-CoA acyltransferase: fadI, fadA.
  Acetyl-CoA <=> Acetoacetyl-CoA. 2 Acetyl-CoA <=> CoA + Acetoacetyl-CoA (R00238, EC 2.3.1.16). Catalysed by acetyl-CoA acyltransferase: fadI, fadA.
  trans-Anhydromevalonate 5-phosphate <=> Isopentenyl phosphate. trans-Anhydromevalonate 5-phosphate <=> Isopentenyl phosphate + CO2 (R12895, EC 4.1.1.126). Catalysed by flavin prenyltransferase: AW19_1885.
  2-Phosphoglycolate <=> Glycolate. 2-Phosphoglycolate + H2O <=> Glycolate + Orthophosphate (R01334, EC 3.1.3.18). Catalysed by phosphoglycolate phosphatase: gph (AW19_3489).
  Hydrogen peroxide <=> Oxygen. 2 Hydrogen peroxide <=> Oxygen + 2 H2O (R00009, EC 1.11.1.6). Catalysed by catalase: katA (AW19_1830).
  Glycine <=> L-Serine. 5,10-Methylenetetrahydrofolate + Glycine + H2O <=> Tetrahydrofolate + L-Serine (R00945, EC 2.1.2.1). Catalysed by glycine hydroxymethyltransferase: glyA (AW19_189).
  Hydroxypyruvate <=> D-Glycerate. D-Glycerate + NAD+ <=> Hydroxypyruvate + NADH + H+ (R01388, EC 1.1.1.81). Catalysed by glyoxylate/hydroxypyruvate/2-ketogluconate reductase: ghrB (AW19_3309); glyoxylate/hydroxypyruvate reductase: ghrA (AW19_1019).
  Hydroxypyruvate <=> D-Glycerate. D-Glycerate + NADP+ <=> Hydroxypyruvate + NADPH + H+ (R01392, EC 1.1.1.79, 1.1.1.81). Catalysed by glyoxylate/hydroxypyruvate/2-ketogluconate reductase: ghrB; glyoxylate/hydroxypyruvate reductase: ghrA.
  Glycine <=> Ammonia. Glycine + Tetrahydrofolate + NAD+ <=> 5,10-Methylenetetrahydrofolate + Ammonia + CO2 + NADH + H+ (R01221, EC 1.4.1.27). Catalysed by glycine cleavage system P protein (glycine dehydrogenase): gcvP (AW19_2378); dihydrolipoyl dehydrogenase: AW19_3080, lpdA (AW19_4036); glycine cleavage system T protein (aminomethyltransferase): gcvT (AW19_2380); glycine cleavage system H protein: gcvH (AW19_2379).
  3,4-Dihydroxy-L-phenylalanine <=> 4,5-seco-Dopa. 3,4-Dihydroxy-L-phenylalanine + Oxygen <=> 4,5-seco-Dopa (R08836, EC 1.13.11.-). Catalysed by 4,5-DOPA dioxygenase extradiol: AW19_2670.
  D-Fructose 6-phosphate <=> D-Mannose 6-phosphate. D-Mannose 6-phosphate <=> D-Fructose 6-phosphate (R00772, EC 5.3.1.8). Catalysed by mannose-6-phosphate isomerase: manA (AW19_1221).
  Anthraniloyl-CoA <=> 2-Methylquinolin-4-ol. Anthraniloyl-CoA + 2 Malonyl-CoA <=> 2-Methylquinolin-4-ol + 3 CO2 + 3 CoA (R12049, EC 2.3.1.-). Catalysed by acyl carrier protein: acpP (AW19_1584), AW19_3.
  Indoleglycerol phosphate <=> Indole. Indoleglycerol phosphate <=> Indole + D-Glyceraldehyde 3-phosphate (R02340, EC 4.2.1.20). Catalysed by tryptophan synthase alpha chain: trpA; tryptophan synthase beta chain: trpB.
  L-Methionine <=> S-Adenosyl-L-methionine. Orthophosphate + Diphosphate + S-Adenosyl-L-methionine <=> ATP + L-Methionine + H2O (R00177, EC 2.5.1.6). Catalysed by S-adenosylmethionine synthetase: metK (AW19_2401).
  L-4-Hydroxyphenylglycine + L-Arginine + L-Serine <=> Nocardicin G. 5 ATP + 3 L-4-Hydroxyphenylglycine + L-Arginine + L-Serine + H2O <=> 5 AMP + 5 Diphosphate + Nocardicin G + L-4-Hydroxyphenylglycyl-L-arginine (R10880). Catalysed by MbtH protein: mbtH (AW19_2625).
  Prephenate <=> L-Arogenate. Oxaloacetate + L-Arogenate <=> L-Aspartate + Prephenate (R01731, EC 2.6.1.57). Catalysed by aromatic-amino-acid transaminase: tyrB.
  L-Arogenate <=> L-Phenylalanine. L-Arogenate <=> L-Phenylalanine + H2O + CO2 (R00691, EC 4.2.1.51, 4.2.1.91). Catalysed by cyclohexadienyl dehydratase: AW19_5; chorismate mutase / prephenate dehydratase: pheA.
  L-Glutamate + L-Cysteine => gamma-L-Glutamyl-L-cysteine. ATP + L-Glutamate + L-Cysteine <=> ADP + Orthophosphate + gamma-L-Glutamyl-L-cysteine (R00894, EC 6.3.2.2). Catalysed by glutamate---cysteine ligase: gshA (AW19_43).
  trans,trans-Farnesyl diphosphate <=> di-trans,poly-cis-Undecaprenyl diphosphate. trans,trans-Farnesyl diphosphate + 8 Isopentenyl diphosphate <=> di-trans,poly-cis-Undecaprenyl diphosphate + 8 Diphosphate (R06447, EC 2.5.1.31). Catalysed by undecaprenyl diphosphate synthase: uppS (AW19_2261).
  trans,trans-Farnesyl diphosphate <=> all-trans-Octaprenyl diphosphate. trans,trans-Farnesyl diphosphate + 5 Isopentenyl diphosphate <=> all-trans-Octaprenyl diphosphate + 5 Diphosphate (R09248, EC 2.5.1.90). Catalysed by octaprenyl-diphosphate synthase: ispB (AW19_3793).
  Acyl-carrier protein + Malonyl-CoA <=> Malonyl-[acyl-carrier protein]. Malonyl-CoA + Acyl-carrier protein <=> CoA + Malonyl-[acyl-carrier protein] (R01626, EC 2.3.1.39). Catalysed by [acyl-carrier-protein] S-malonyltransferase: fabD (AW19_1586).
  Acetyl-CoA <=> Malonyl-CoA. ATP + Acetyl-CoA + HCO3- <=> ADP + Orthophosphate + Malonyl-CoA (R00742, EC 6.4.1.2). Catalysed by acetyl-CoA carboxylase, biotin carboxylase subunit: accC (AW19_2825); acetyl-CoA carboxylase carboxyl transferase subunit alpha: accA (AW19_2250); acetyl-CoA carboxylase carboxyl transferase subunit beta: accD (AW19_1892); acetyl-CoA carboxylase biotin carboxyl carrier protein: accB (AW19_2824).
  Acetate <=> Acetyl-CoA. ATP + Acetate + CoA <=> AMP + Diphosphate + Acetyl-CoA (R00235, EC 6.2.1.1). Catalysed by acetyl-CoA synthetase: acs (AW19_3585).
  Propanoyl-CoA + Acetyl-CoA <=> 2-Methylacetoacetyl-CoA. Propanoyl-CoA + Acetyl-CoA <=> CoA + 2-Methylacetoacetyl-CoA (R00927, EC 2.3.1.16). Catalysed by acetyl-CoA acyltransferase: fadI, fadA.
  Malonyl-CoA <=> Dodecanoyl-[acyl-carrier protein]. Malonyl-CoA + Acetyl-CoA <=> Dodecanoyl-[acyl-carrier protein] (R11671). Catalysed by 3-oxoacyl-[acyl-carrier protein] reductase: AW19_1275, fabG (AW19_1585), AW19_4; [acyl-carrier-protein] S-malonyltransferase: fabD.
  L-Aspartate <=> Oxaloacetate. L-Aspartate + 2-Oxoglutarate <=> Oxaloacetate + L-Glutamate (R00355, EC 2.6.1.1). Catalysed by aspartate aminotransferase: aspC.
  Oxaloacetate <=> Phosphoenolpyruvate. ATP + Oxaloacetate <=> ADP + Phosphoenolpyruvate + CO2 (R00341, EC 4.1.1.49). Catalysed by phosphoenolpyruvate carboxykinase (ATP): pckA (AW19_3472).
  Phosphoenolpyruvate + Glycerone <=> Pyruvate + Glycerone phosphate (R01012, EC 2.7.1.121). Catalysed by phosphoenolpyruvate---glycerone phosphotransferase subunit DhaK: dhaK (AW19_3897).
  Pyruvate <=> Phosphoenolpyruvate. ATP + Pyruvate + H2O <=> AMP + Phosphoenolpyruvate + Orthophosphate (R00199, EC 2.7.9.2). Catalysed by pyruvate, water dikinase: ppsA (AW19_1383).
  Pyruvate <=> Phosphoenolpyruvate. ATP + Pyruvate <=> ADP + Phosphoenolpyruvate (R00200, EC 2.7.1.40). Catalysed by pyruvate kinase: pyk (AW19_1048), pyk (AW19_1371).
  Pyruvate <=> Acetyl-CoA. Pyruvate + CoA + NAD+ <=> Acetyl-CoA + CO2 + NADH + H+ (R00209, EC 1.2.1.104). Catalysed by pyruvate dehydrogenase E1 component: aceE (AW19_4034); dihydrolipoyl dehydrogenase: AW19_3080, lpdA; pyruvate dehydrogenase E2 component (dihydrolipoyllysine-residue acetyltransferase): aceF (AW19_4035).
  Pyruvate <=> Acetyl-CoA. 2 Reduced ferredoxin + Acetyl-CoA + CO2 + 2 H+ <=> 2 Oxidized ferredoxin + Pyruvate + CoA (R01196, EC 1.2.7.1). Catalysed by pyruvate-ferredoxin/flavodoxin oxidoreductase: nifJ (AW19_1306).
  4-Coumarate <=> 4-Hydroxystyrene. 4-Coumarate <=> 4-Hydroxystyrene + CO2 (R02952, EC 4.1.1.102). Catalysed by flavin prenyltransferase: AW19_1885.
  L-Tyrosine <=> 3-(4-Hydroxyphenyl)pyruvate. L-Tyrosine + 2-Oxoglutarate <=> 3-(4-Hydroxyphenyl)pyruvate + L-Glutamate (R00734, EC 2.6.1.1, 2.6.1.57, 2.6.1.9). Catalysed by aspartate aminotransferase: aspC; histidinol-phosphate aminotransferase: hisC; aromatic-amino-acid transaminase: tyrB.
  Dimethylallyl diphosphate <=> tRNA containing 6-isopentenyladenosine. Dimethylallyl diphosphate + tRNA adenine <=> Diphosphate + tRNA containing 6-isopentenyladenosine (R01122, EC 2.5.1.75). Catalysed by tRNA dimethylallyltransferase: miaA (AW19_3752).
  Dimethylallyl diphosphate <=> 1-Hydroxy-2-methyl-2-butenyl 4-diphosphate. Dimethylallyl diphosphate + 2 Oxidized ferredoxin + H2O <=> 1-Hydroxy-2-methyl-2-butenyl 4-diphosphate + 2 Reduced ferredoxin + 2 H+ (R08210, EC 1.17.7.4). Catalysed by 4-hydroxy-3-methylbut-2-en-1-yl diphosphate reductase: ispH.
  Menaquinone <=> Menaquinol. Menaquinone + H+ + NADH <=> Menaquinol + NAD+ (R02964, EC 1.6.5.2). Catalysed by NAD(P)H dehydrogenase (quinone): wrbA (AW19_913); NAD(P)H dehydrogenase (quinone): AW19_1533.
  Isochorismate <=> (2S,3S)-2,3-Dihydro-2,3-dihydroxybenzoate. Isochorismate + H2O <=> (2S,3S)-2,3-Dihydro-2,3-dihydroxybenzoate + Pyruvate (R03037, EC 3.3.2.1). Catalysed by bifunctional isochorismate lyase / aryl carrier protein: entB (AW19_2615).
  (2S,3S)-2,3-Dihydro-2,3-dihydroxybenzoate <=> 2,3-Dihydroxybenzoate. (2S,3S)-2,3-Dihydro-2,3-dihydroxybenzoate + NAD+ <=> 2,3-Dihydroxybenzoate + NADH + H+ (R01505, EC 1.3.1.28). Catalysed by 2,3-dihydro-2,3-dihydroxybenzoate dehydrogenase: AW19_2614.
  2,3-Dihydroxybenzoate <=> Enterochelin. 6 ATP + 3 2,3-Dihydroxybenzoate + 3 L-Serine <=> Enterochelin + 6 AMP + 6 Diphosphate (R07644, EC 6.3.2.14). Catalysed by bifunctional isochorismate lyase / aryl carrier protein: entB; enterobactin synthetase component D / holo-[acyl-carrier protein] synthase: AW19_771, AW19_809; 2,3-dihydroxybenzoate---[aryl-carrier protein] ligase: AW19_2616.
  Isochorismate <=> Salicylate. Isochorismate <=> Salicylate + Pyruvate (R06602, EC 4.2.99.21). Catalysed by salicylate synthetase: AW19_780.
  Phylloquinol <=> Phylloquinone. Phylloquinone + NADH + H+ <=> Phylloquinol + NAD+ (R03816, EC 1.6.5.2). Catalysed by NAD(P)H dehydrogenase (quinone): wrbA; NAD(P)H dehydrogenase (quinone): AW19_1533.
  L-Valine <=> 3-Methyl-2-oxobutanoic acid. L-Valine + Pyruvate <=> 3-Methyl-2-oxobutanoic acid + L-Alanine (R01215, EC 2.6.1.66). Catalysed by valine--pyruvate aminotransferase: AW19_3307; alanine-synthesizing transaminase: AW19_1863.
  2-Oxoglutarate <=> Succinyl-CoA. 2-Oxoglutarate + CoA + NAD+ <=> Succinyl-CoA + CO2 + NADH + H+ (R08549, EC 1.2.1.105). Catalysed by 2-oxoglutarate dehydrogenase E1 component: sucA (AW19_515); dihydrolipoyl dehydrogenase: AW19_3080, lpdA; 2-oxoglutarate dehydrogenase E2 component (dihydrolipoamide succinyltransferase): sucB (AW19_516).
  L-Glutamate <=> 2-Oxoglutarate. 2 L-Glutamate + NADP+ <=> L-Glutamine + 2-Oxoglutarate + NADPH + H+ (R00114, EC 1.4.1.13). Catalysed by glutamate synthase (NADPH) large chain: gltB (AW19_2753); glutamate synthase (NADPH) small chain: gltD (AW19_2754).
  L-Glutamate <=> L-Glutamyl 5-phosphate. ATP + L-Glutamate <=> ADP + L-Glutamyl 5-phosphate (R00239, EC 2.7.2.11). Catalysed by glutamate 5-kinase: proB (AW19_2170).
  L-Glutamate <=> N-Acetyl-L-glutamate. Acetyl-CoA + L-Glutamate <=> CoA + N-Acetyl-L-glutamate (R00259, EC 2.3.1.1). Catalysed by amino-acid N-acetyltransferase: argA (AW19_2290).
  N-Acetyl-L-glutamate <=> N-Acetyl-L-glutamate 5-phosphate. ATP + N-Acetyl-L-glutamate <=> ADP + N-Acetyl-L-glutamate 5-phosphate (R02649, EC 2.7.2.8). Catalysed by acetylglutamate kinase: argB (AW19_3090).
  Uroporphyrinogen I <=> Coproporphyrinogen I. Uroporphyrinogen I <=> Coproporphyrinogen I + 4 CO2 (R04972, EC 4.1.1.37). Catalysed by uroporphyrinogen decarboxylase: hemE.
  Heme <=> Heme O. Heme + H2O + trans,trans-Farnesyl diphosphate <=> Heme O + Diphosphate (R07411, EC 2.5.1.141). Catalysed by heme o synthase: cyoE (AW19_2110).
  3-Phospho-D-glycerate <=> 3-Phospho-D-glyceroyl phosphate. ATP + 3-Phospho-D-glycerate <=> ADP + 3-Phospho-D-glyceroyl phosphate (R01512, EC 2.7.2.3). Catalysed by phosphoglycerate kinase: pgk (AW19_2395).
  3-Phospho-D-glycerate <=> 3-Phosphonooxypyruvate. 3-Phospho-D-glycerate + NAD+ <=> 3-Phosphonooxypyruvate + NADH + H+ (R01513, EC 1.1.1.95). Catalysed by D-3-phosphoglycerate dehydrogenase / 2-oxoglutarate reductase: serA (AW19_2387).
  L-Serine <=> Pyruvate. L-Serine <=> Pyruvate + Ammonia (R00220, EC 4.3.1.17, 4.3.1.19). Catalysed by L-serine dehydratase: AW19_1497, AW19_1750; threonine dehydratase: ilvA (AW19_3057), AW19_3300.
  L-Serine <=> O-Phospho-L-serine. O-Phospho-L-serine + H2O <=> L-Serine + Orthophosphate (R00582, EC 3.1.3.3). Catalysed by phosphoserine phosphatase: serB (AW19_3927).
  O-Phospho-L-serine <=> 3-Phosphonooxypyruvate. O-Phospho-L-serine + 2-Oxoglutarate <=> 3-Phosphonooxypyruvate + L-Glutamate (R04173, EC 2.6.1.52). Catalysed by phosphoserine aminotransferase: serC (AW19_1694).
  L-Serine <=> L-Cysteine. L-Serine + Hydrogen sulfide <=> L-Cysteine + H2O (R00891, EC 4.2.1.22). Catalysed by cystathionine beta-synthase: AW19_1752.
  L-Serine <=> L-Cystathionine. L-Serine + L-Homocysteine <=> L-Cystathionine + H2O (R01290, EC 4.2.1.22). Catalysed by cystathionine beta-synthase: AW19_1752.
  L-Cystathionine <=> L-Cysteine. L-Cystathionine + H2O <=> L-Cysteine + Ammonia + 2-Oxobutanoate (R01001, EC 4.4.1.1). Catalysed by cystathionine gamma-lyase: metB (AW19_1753).
  L-Cystathionine <=> L-Homocysteine. L-Cystathionine + H2O <=> L-Homocysteine + Ammonia + Pyruvate (R01286, EC 4.4.1.13). Catalysed by cysteine-S-conjugate beta-lyase: metC (AW19_2650); cysteine-S-conjugate beta-lyase: malY (AW19_1214).
  L-Homocysteine <=> L-Methionine. 5-Methyltetrahydrofolate + L-Homocysteine <=> Tetrahydrofolate + L-Methionine (R00946, EC 2.1.1.13). Catalysed by 5-methyltetrahydrofolate--homocysteine methyltransferase: metH (AW19_2879).
  2-(2'-Methylthio)ethylmalic acid <=> 3-(2'-Methylthio)ethylmalic acid (R08620, EC 4.2.1.170). Catalysed by 3-isopropylmalate/(R)-2-methylmalate dehydratase large subunit: leuC.
  2-Oxo-5-methylthiopentanoic acid <=> Homomethionine. 2-Oxo-5-methylthiopentanoic acid + L-Amino acid <=> Homomethionine + 2-Oxo acid (R08622, EC 2.6.1.-). Catalysed by branched-chain amino acid aminotransferase: ilvE.
  L-Homocysteine <=> L-Methionine. 5-Methyltetrahydropteroyltri-L-glutamate + L-Homocysteine <=> Tetrahydropteroyltri-L-glutamate + L-Methionine (R04405, EC 2.1.1.14). Catalysed by 5-methyltetrahydropteroyltriglutamate--homocysteine methyltransferase: metE (AW19_2955).
  D-Glycerate <=> 2-Phospho-D-glycerate. D-Glycerate + ATP <=> 2-Phospho-D-glycerate + ADP (R08572, EC 2.7.1.165). Catalysed by glycerate 2-kinase: garK (AW19_3714).
  2-Phospho-D-glycerate <=> Phosphoenolpyruvate. 2-Phospho-D-glycerate <=> Phosphoenolpyruvate + H2O (R00658, EC 4.2.1.11). Catalysed by enolase 1/2/3: eno (AW19_4083).
  2-Phospho-D-glycerate <=> 3-Phospho-D-glycerate (R01518, EC 5.4.2.11, 5.4.2.12). Catalysed by 2,3-bisphosphoglycerate-dependent phosphoglycerate mutase: gpmA (AW19_539); 2,3-bisphosphoglycerate-independent phosphoglycerate mutase: gpmI (AW19_3129); 2,3-bisphosphoglycerate-dependent phosphoglycerate mutase: AW19_3939.
  Ammonia <=> L-Glutamine. L-Glutamine + H2O <=> L-Glutamate + Ammonia (R00256, EC 3.5.1.2, 6.3.5.5). Catalysed by glutaminase: glsA (AW19_2422), glsA (AW19_2694), glsA (AW19_950); carbamoyl-phosphate synthase large subunit: carB; carbamoyl-phosphate synthase small subunit: carA.
  L-Proline <=> (S)-1-Pyrroline-5-carboxylate. L-Proline + NAD+ <=> (S)-1-Pyrroline-5-carboxylate + NADH + H+ (R01248, EC 1.5.1.2). Catalysed by pyrroline-5-carboxylate reductase: proC (AW19_2416).
  L-Proline <=> (S)-1-Pyrroline-5-carboxylate. L-Proline + NADP+ <=> (S)-1-Pyrroline-5-carboxylate + NADPH + H+ (R01251, EC 1.5.1.2). Catalysed by pyrroline-5-carboxylate reductase: proC.
  L-Proline <=> (S)-1-Pyrroline-5-carboxylate. L-Proline + Quinone <=> (S)-1-Pyrroline-5-carboxylate + Hydroquinone (R01253, EC 1.5.5.2). Catalysed by RHH-type transcriptional regulator, proline utilization regulon repressor / proline dehydrogenase / delta 1-pyrroline-5-carboxylate dehydrogenase: putA (AW19_908).
  ATP + Glycerol <=> ADP + sn-Glycerol 3-phosphate (R00847, EC 2.7.1.30). Catalysed by glycerol kinase: glpK (AW19_3108).
  Links Glycerol and Glycerone. Glycerol + NAD+ <=> Glycerone + NADH + H+ (R01034, EC 1.1.1.6). Catalysed by glycerol dehydrogenase: dhaD (AW19_3896).
  Phosphatidate <=> CDP-diacylglycerol. CDP-diacylglycerol + H2O <=> CMP + Phosphatidate (R01797, EC 3.6.1.26). Catalysed by CDP-diacylglycerol pyrophosphatase: AW19_3395.
  CDP-diacylglycerol <=> Phosphatidylserine. CDP-diacylglycerol + L-Serine <=> CMP + Phosphatidylserine (R01800, EC 2.7.8.8). Catalysed by CDP-diacylglycerol---serine O-phosphatidyltransferase: pssA (AW19_2225).
  Phosphatidylserine <=> Phosphatidylethanolamine. Phosphatidylserine <=> Phosphatidylethanolamine + CO2 (R02055, EC 4.1.1.65). Catalysed by phosphatidylserine decarboxylase: psd (AW19_3741).
  Phosphatidate <=> CDP-diacylglycerol. CTP + Phosphatidate <=> Diphosphate + CDP-diacylglycerol (R01799, EC 2.7.7.41). Catalysed by phosphatidate cytidylyltransferase: cdsA (AW19_2260), AW19_824.
  Phosphatidate <=> 1-Acyl-sn-glycerol 3-phosphate. Phosphatidate + CoA <=> 1-Acyl-sn-glycerol 3-phosphate + Acyl-CoA (R02241, EC 2.3.1.51). Catalysed by 1-acyl-sn-glycerol-3-phosphate acyltransferase: plsC (AW19_2657).
